C5-Branched dibasic acid metabolism in Synechocystis sp. PCC 6803 substr. PCC-N
Subsystem of Path2Models BMID000000140716, a genome-scale metabolic model of Synechocystis sp. PCC 6803 substr. PCC-N. It holds 5 reactions and 11 genes.
The model assigns no subsystems; reactions are grouped by the KEGG pathway of their KEGG reaction, so a group may be only a fragment of its pathway. Arrows are two-way because the pipeline did not curate directions.

reaction | equation | compartment | EC | gene rule | PMID
MNXR15483_i: R03898 | H2O + citraconate(2-) ⇌ D-erythro-3-methylmalate(2-) | intracellular | 4.2.1.35 | SYNPCCN_1722 or SYNPCCN_3030 | -
MNXR14719_i: (2R,3S)-3-methylmalate:NAD+ oxidoreductase | NADH(2-) + CO(2) + 2-oxobutanoate ⇌ D-erythro-3-methylmalate(2-) + NAD(+) | intracellular | 1.1.1.85, 1.1.1.n5 | SYNPCCN_1451 | -
MNXR7636_i: (R)-2-Methylmalate hydro-lyase | H2O + citraconate(2-) ⇌ D-citramalate(2-) | intracellular | 4.2.1.35 | SYNPCCN_1722 or SYNPCCN_3030 | -
MNXR392_i: pyruvate:pyruvate acetaldehydetransferase (decarboxylating) | H(+) + 2 pyruvate ⇌ CO(2) + 2-acetyllactate | intracellular | 2.2.1.6, 4.1.3.18 | SYNPCCN_1400 or SYNPCCN_1407 or SYNPCCN_2310 or MetaCyc_GJOT_1425_MONOMER or MetaCyc_GJOT_1417_MONOMER or MetaCyc_GJOT_2352_MONOMER | -
MNXR3139_i: Itaconate:CoA ligase (ADP-forming) | CoA + itaconate(2-) + ATP ⇌ itaconyl-CoA(5-) + ADP + phosphate | intracellular | 6.2.1.5 | SYNPCCN_0368 or SYNPCCN_1804 | -

Genes: SYNPCCN_1722, SYNPCCN_3030, SYNPCCN_1451, SYNPCCN_1400, SYNPCCN_1407, SYNPCCN_2310, MetaCyc_GJOT_1425_MONOMER, MetaCyc_GJOT_1417_MONOMER, MetaCyc_GJOT_2352_MONOMER, SYNPCCN_0368, SYNPCCN_1804